SRR9220275.asm1 (Gibbons-Lab/2021_microbiome_course_data): Glycerolipid metabolism
Organism: an organism or community that the file does not name
4 reactions and 12 genes.
The model file names no subsystems; reactions are grouped by the subsystem or pathway that their identifiers have in BiGG, VMH, KEGG or MetaCyc, so a group may be only a fragment of its pathway.

1. Alcohol dehydrogenase  glycerol  NADP (ALCD19y), EC 1.1.1.2, 1.1.1.21, 1.1.1.372, 1.1.1.72
   D-Glyceraldehyde + H+ + NADPH <=> Glycerol + NADP+  (cytosol)
   Genes: k141_18_87 or k141_24_37 or k141_4_15 or k141_66_43 or k141_79_132 or k141_79_47
   Rhea 23592, 23593; KEGG R01041; MetaNetX MNXR95711

2. Glycerol dehydratase (GLYCDH), EC 4.2.1.30
   Glycerol => 3-Hydroxypropanal + H2O  (cytosol)
   Genes: k141_83_60 and k141_83_61 and k141_83_62
   Rhea 19765, 19766; KEGG R01047; MetaNetX MNXR100324

3. Dihydroxyacetone kinase (DHAK), EC 2.7.1.29
   ATP + Dihydroxyacetone => ADP + Dihydroxyacetone phosphate + H+  (cytosol)
   Genes: k141_18_55
   Rhea 15773, 15774; KEGG R01011; MetaNetX MNXR97361

4. D-Glyceraldehyde dehydrogenase (GLYALDDr), EC 1.2.1.3
   D-Glyceraldehyde + H2O + NAD+ => (R)-Glycerate + 2 H+ + NADH  (cytosol)
   Genes: k141_43_72 or k141_66_4
   Rhea 30783, 30784; KEGG R01752; MetaNetX MNXR100310

Genes: k141_18_87, k141_24_37, k141_4_15, k141_66_43, k141_79_132, k141_79_47, k141_18_55, k141_43_72, k141_66_4, k141_83_60, k141_83_61, k141_83_62